One subsystem of 568703.30 (emmamglass/ProbioticsAndWomensHealth), a genome-scale metabolic model of Lacticaseibacillus rhamnosus GG: 7 reactions and 7 genes.
The model file names no subsystems; reactions are grouped by the subsystem or pathway that their identifiers have in BiGG, VMH, KEGG or MetaCyc, so a group may be only a fragment of its pathway.
The model names genes by KEGG entries, such as ooe:OEOE_0510. These are probably homologs, not this organism's own genes.

1. PYRIDOXINE-4-DEHYDROGENASE-RXN, EC 1.1.1.65
   Pyridoxol + NADP <-> Pyridoxal + NADPH + H+  (cytosol)
   Genes: ooe:OEOE_0510 or pseg:D3H65_10280 or pcay:FRD00_18030 or bur:Bcep18194_B2855

2. Rxnbwi-11.D, EC 2.7.1.35
   ATP + Pyridoxal <-> Pyridoxal phosphate + ADP + H+  (cytosol)
   Genes: lrh:LGG_00595

3. NAD-dependent threonine 4-phosphate dehydrogenase, EC 1.1.1.262
   4-(Phosphonooxy)-threonine + NAD <-> 2-Amino-3-oxo-4-phosphonooxybutyrate + NADH + H+  (cytosol)
   Genes: rhj:HZY79_12550

4. rxn05116
   H+ + 2-Amino-3-oxo-4-phosphonooxybutyrate -> 3-Amino-2-oxopropyl phosphate + CO2  (cytosol)
   Genes: rhj:HZY79_12550

5. 2.7.1.35 (Plastidal), EC 2.7.1.-
   ATP + Pyridoxol <-> Pyridoxine phosphate + ADP + H+  (cytosol)
   Genes: lrh:LGG_00595

6. 2.7.1.35 (Plastidal)
   PM + ATP <-> Pyridoxamine phosphate + ADP + H+  (cytosol)
   Genes: lrh:LGG_00595

7. O-Phospho-4-hydroxy-L-threonine phospho-lyase (adding water), EC 4.2.3.1
   H2O + 4-(Phosphonooxy)-threonine -> 4-Hydroxy-L-threonine + Phosphate  (cytosol)
   Genes: lrh:LGG_02154

Genes: ooe:OEOE_0510, pseg:D3H65_10280, pcay:FRD00_18030, bur:Bcep18194_B2855, rhj:HZY79_12550, lrh:LGG_00595, lrh:LGG_02154

Subsystem: Vitamin B6 metabolism